# Cardiolipin Biosynthesis CL(i-13:0/a-17:0/i-12:0/i-20:0) (SMP0056032, PW056950)

Organism: Homo sapiens
Category: Disease

## Reactions and transport
1. NADH + Dihydroxyacetone phosphate + Hydrogen Ion => NAD + Glycerol 3-phosphate; catalysed by Glycerol-3-phosphate dehydrogenase [NAD(+)], cytoplasmic (GPD1)
2. Isotridecanoyl-CoA + Glycerol 3-phosphate => Coenzyme A + LPA(i-13:0/0:0); catalysed by Glycerol-3-phosphate acyltransferase 1, mitochondrial (GPAM)
3. Anteisoheptadecanoyl-CoA + LPA(i-13:0/0:0) => Coenzyme A + PA(i-13:0/a-17:0); catalysed by 1-acyl-sn-glycerol-3-phosphate acyltransferase epsilon (AGPAT5)
4. Cytidine triphosphate + PA(i-13:0/a-17:0) => CDP-DG(i-13:0/a-17:0) + Pyrophosphate; catalysed by Phosphatidate cytidylyltransferase 2 (CDS2); EC 2.7.7.41
5. CDP-DG(i-13:0/a-17:0) + Glycerol 3-phosphate => Cytidine monophosphate + PGP(i-13:0/a-17:0); catalysed by CDP-diacylglycerol--glycerol-3-phosphate 3-phosphatidyltransferase, mitochondrial (PGS1); EC 2.7.8.5
6. Water + PGP(i-13:0/a-17:0) => PG(i-13:0/a-17:0) + Phosphate; catalysed by Phosphatidylglycerophosphatase and protein-tyrosine phosphatase 1 (PTPMT1)
7. CDP-DG(i-12:0/i-20:0) + PG(i-13:0/a-17:0) => Cytidine monophosphate + CL(i-13:0/a-17:0/i-12:0/i-20:0); catalysed by Cardiolipin synthase (CRLS1)

## Linked pathways
Glycolysis via Dihydroxyacetone phosphate

## Proteins
Phosphatidate cytidylyltransferase 2 (CDS2, O95674); Cardiolipin synthase (CRLS1, Q9UJA2); CDP-diacylglycerol--glycerol-3-phosphate 3-phosphatidyltransferase, mitochondrial (PGS1, Q32NB8); Glycerol-3-phosphate acyltransferase 1, mitochondrial (GPAM, Q9HCL2); Glycerol-3-phosphate dehydrogenase [NAD(+)], cytoplasmic (GPD1, P21695); Phosphatidylglycerophosphatase and protein-tyrosine phosphatase 1 (PTPMT1, Q8WUK0); 1-acyl-sn-glycerol-3-phosphate acyltransferase epsilon (AGPAT5, Q9NUQ2)

## Metabolites
Anteisoheptadecanoyl-CoA; CDP-DG(i-12:0/i-20:0); CDP-DG(i-13:0/a-17:0); CL(i-13:0/a-17:0/i-12:0/i-20:0); Coenzyme A; Cytidine monophosphate; Cytidine triphosphate; Dihydroxyacetone phosphate; Glycerol 3-phosphate; Hydrogen Ion; Isotridecanoyl-CoA; LPA(i-13:0/0:0); NAD; NADH; PA(i-13:0/a-17:0); PG(i-13:0/a-17:0); PGP(i-13:0/a-17:0); Phosphate; Pyrophosphate; Water

## Description
Cardiolipin (CL) is an important component of the inner mitochondrial membrane where it constitutes about 20% of the total lipid composition. It is essential for the optimal function of numerous enzymes that are involved in mitochondrial energy metabolism. (Wikipedia) Cardiolipin biosynthesis occurs mainly in the mitochondria, but there also exists an alternative synthesis route for CDP-diacylglycerol that takes place in the endoplasmic reticulum. This second route may supplement this pathway. All membrane-localized enzymes are coloured dark green in the image. First, dihydroxyacetone phosphate (or glycerone phosphate) from glycolysis is used by the cytosolic enzyme glycerol-3-phosphate dehydrogenase [NAD(+)] to synthesize sn-glycerol 3-phosphate. Second, the mitochondrial outer membrane enzyme glycerol-3-phosphate acyltransferase esterifies an acyl-group to the sn-1 position of sn-glycerol 3-phosphate to form 1-acyl-sn-glycerol 3-phosphate (lysophosphatidic acid or LPA). Third, the enzyme 1-acyl-sn-glycerol-3-phosphate acyltransferase converts LPA into phosphatidic acid (PA or 1,2-diacyl-sn-glycerol 3-phosphate) by esterifying an acyl-group to the sn-2 position of the glycerol backbone. PA is then transferred to the inner mitochondrial membrane to continue cardiolipin synthesis. Fourth, magnesium-dependent phosphatidate cytidylyltransferase catalyzes the conversion of PA into CDP-diacylglycerol. Fifth, CDP-diacylglycerol--glycerol-3-phosphate 3-phosphatidyltransferase synthesizes phosphatidylglycerophosphate (PGP). Sixth, phosphatidylglycerophosphatase and protein-tyrosine phosphatase dephosphorylates PGP to form phosphatidylglycerol (PG). Last, cardiolipin synthase catalyzes the synthesis of cardiolipin by transferring a phosphatidyl group from a second CDP-diacylglycerol to PG. It requires a divalent metal cation cofactor. Newly synthesized cardiolipins undergo remodeling, a process carried out by the enzyme tafazzin. A mutated tafazzin gene disrupts this post-synthetic remodeling and causes Barth syndrome (BTHS), an X-linked human disease (PMID: 16973164). BTHS patients seem to lack acyl specificity and consequently, many potential cardiolipin species can exist (PMID: 16226238).

## References
PMID 16678169, PMID 21173190, PMID 22409430, PMID 18238778, PMID 16460752, PMID 24549054, PMID 7772607, PMID 14702039, PMID 17974005